One subsystem of Gut microbiome atlas model msp_0104, a genome-scale metabolic model of Emergencia timonensis (metagenomic species pangenome msp_0104): 13 reactions.
The model file names no subsystems; reactions are grouped by the subsystem or pathway that their identifiers have in BiGG, VMH, KEGG or MetaCyc, so a group may be only a fragment of its pathway.

- NAD + CoA + Butanal → NADH + H+ + Butyryl-CoA in the cytosol. butyraldehyde:NAD+ oxidoreductase (CoA-acetylating) (EC 1.2.1.10, 1.2.1.57), no gene assigned.
- Phosphate + H+ + Butyryl-CoA ⇌ CoA + Butanoylphosphate in the cytosol. Butanoyl-CoA:orthophosphate butanoyltransferase (EC 2.3.1.19), no gene assigned.
- ADP + Butanoylphosphate → ATP + H+ + Butyrate in the cytosol. ATP:butyrate 1-phosphotransferase (EC 2.7.2.7), no gene assigned.
- Acetate + Butyryl-CoA → Acetyl-CoA + Butyrate in the cytosol. Butanoyl-CoA:acetate CoA-transferase (EC 2.8.3.8), no gene assigned.
- Acetyl-CoA + 4-Hydroxybutanoate ⇌ Acetate + 4-Hydroxybutyryl-CoA in the cytosol. acetyl-CoA: 4-hydroxybutanoate CoA transferase (EC 2.8.3.-), no gene assigned.
- 4-Hydroxybutyryl-CoA ⇌ H2O + 3-Butenoyl-CoA in the cytosol. 4-hydroxybutyryl-CoA dehydratase (EC 4.2.1.120), no gene assigned.
- 3-Butenoyl-CoA ⇌ Crotonyl-CoA in the cytosol. Vinylacetyl-CoA delta3-delta2-isomerase (EC 5.3.3.3), no gene assigned.
- NADH + H+ + 4-Oxobutanoate → NAD + 4-Hydroxybutanoate in the cytosol. 4-Hydroxybutanoate:NAD+ oxidoreductase (EC 1.1.1.61), no gene assigned.
- NADH + H+ + DTYL → NAD + ACTN in the cytosol. Acetoin:NAD+ oxidoreductase (EC 1.1.1.5, 1.1.1.4), no gene assigned.
- NADH + H+ + ACTN → NAD + (S,S)-2,3-Butanediol in the cytosol. (S,S)-Butane-2,3-diol:NAD+ oxidoreductase (EC 1.1.1.76), no gene assigned.
- NADH + H+ + Butanal → NAD + n-Butanol in the cytosol. rxn02527 (EC 1.1.1.-), no gene assigned.
- NADPH + H+ + Butanal ⇌ NADP + n-Butanol in the cytosol. rxn02528 (EC 1.1.1.-), no gene assigned.
- H2O + NAD + 3-Butyn-1-al → NADH + 2 H+ + 3-Butynoate in the cytosol. 3-Butyn-1-al:NAD+ oxidoreductase (EC 1.2.1.3), no gene assigned.

Subsystem: Butanoate metabolism